One subsystem of AGORA2 Bacillus cereus BDRD ST26, a genome-scale metabolic model of Bacillus cereus BDRD ST26, version 2.01: 3 reactions and 2 genes.

- Avermectin B2b aglycone + S-Adenosyl-L-methionine <=> S-Adenosyl-L-homocysteine + Avermectin A2b aglycone + H+ in the cytosol. S-Adenosyl-L-methionine: Avermectin B2b aglycone methyltransferase, encoded by BCERE0013_RS05940 or WP_000428846.1.
- Avermectin B1a aglycone + S-Adenosyl-L-methionine <=> S-Adenosyl-L-homocysteine + Avermectin A1a aglycone + H+ in the cytosol. S-Adenosyl-L-methionine: Avermectin B1a aglycone methyltransferase, encoded by BCERE0013_RS05940 or WP_000428846.1.
- Avermectin B1b aglycone + S-Adenosyl-L-methionine <=> S-Adenosyl-L-homocysteine + Avermectin A1b aglycone + H+ in the cytosol. S-Adenosyl-L-methionine:  Avermectin B1b aglycone methyltransferase, encoded by BCERE0013_RS05940 or WP_000428846.1.

Genes: BCERE0013_RS05940, WP_000428846.1

Subsystem: Biosynthesis of 12-, 14- and 16-membered macrolides